Carbohydrates and related molecules in an organism or community that the file does not name
Subsystem of SRR9205712.asm1 (Gibbons-Lab/2021_microbiome_course_data), a genome-scale metabolic model of an organism or community that the file does not name. It holds 11 reactions and 9 genes.
The model file names no subsystems; reactions are grouped by the subsystem or pathway that their identifiers have in BiGG, VMH, KEGG or MetaCyc, so a group may be only a fragment of its pathway.

- Aminoacetaldehyde C2H5NO + H2O + NAD+ → Glycine + 2 H+ + NADH in the cytosol. Aldehyde dehydrogenase  aminoacetaldehyde  NAD, no gene assigned. MetaNetX MNXR95752.
- L-Arabinose + H+ + NADPH ⇌ L Arabinitol + NADP+ in the cytosol. Arabinose reductase (EC 1.1.1.2, 1.1.1.21), encoded by k141_77_57. MetaNetX MNXR95911.
- D Galactarate → 5 Dehydro 4 deoxy D glucarate + H2O in the cytosol. Galactarate dehydratase (EC 4.2.1.42), encoded by k141_68_39. Rhea 16005, 16006; KEGG R05608; MetaNetX MNXR99955.
- 5 Dehydro 4 deoxy D glucarate + H+ → 2 5 Dioxopentanoate + CO2 + H2O in the cytosol. 5 dehydro 4 deoxyglucarate dehydratase, no gene assigned. MetaNetX MNXR97069.
- 2 Glyoxylate + H+ → 2 Hydroxy 3 oxopropanoate + CO2 in the cytosol. Glyoxalate carboligase (EC 4.1.1.47), encoded by k141_118_13. Rhea 10136, 10137; KEGG R00013; MetaNetX MNXR100303.
- (R)-Glycerate + NAD+ ⇌ 2 Hydroxy 3 oxopropanoate + H+ + NADH in the cytosol. 2 hydroxy 3 oxopropionate reductase  NAD (EC 1.1.1.60), no gene assigned. Rhea 18845, 18846; KEGG R01745; MetaNetX MNXR100682.
- ATP + D Gluconate ⇌ 6-Phospho-D-gluconate + ADP + H+ in the cytosol. Gluconokinase (EC 2.7.1.12), encoded by k141_86_9. Rhea 19433, 19434; KEGG R01737; MetaNetX MNXR100390.
- 2-Inosose + ATP → ADP + Dihydroxyacetone phosphate + 2 H+ + Malonate semialdehyde in the cytosol. Inositol catabolic reactions  lumped, encoded by k141_118_13 and k141_128_39 and k141_3_402. MetaNetX MNXR100843.
- Alpha L Arabinan + 3 H2O → 3 L-Arabinose in the extracellular space. Alpha N arabinofuranosidase, encoded by k141_58_87. MetaNetX MNXR100955.
- Beta D glucose 6 phosphate ⇌ Beta D Glucose 1 phosphate in the cytosol. B phosphoglucomutase (EC 5.4.2.6), encoded by k141_103_279. Rhea 20113, 20114; KEGG R02728; MetaNetX MNXR102549.
- FADH2 [cytosol] + 2 H+ [extracellular space] + Menaquinone 7 [cytosol] → FAD [cytosol] + 2 H+ [cytosol] + Menaquinol 7 [cytosol]. Succinate dehydrogenase, encoded by k141_3_178. MetaNetX MNXR104631.

Genes: k141_77_57, k141_68_39, k141_118_13, k141_86_9, k141_128_39, k141_3_402, k141_58_87, k141_103_279, k141_3_178